Gut microbiome atlas model msp_0392: Pantothenate and CoA biosynthesis
Organism: Firmicutes bacterium CAG:238 (metagenomic species pangenome msp_0392)
9 reactions.
The model file names no subsystems; reactions are grouped by the subsystem or pathway that their identifiers have in BiGG, VMH, KEGG or MetaCyc, so a group may be only a fragment of its pathway.

- 2 Pyruvate + H+ -> CO2 + ALCTT in the cytosol. 2-Acetolactate pyruvate-lyase (carboxylating) (EC 2.2.1.6, 4.1.3.18), no gene assigned.
- NADPH + H+ + 2-Dehydropantoate -> NADP + Pantoate in the cytosol. (R)-Pantoate:NADP+ 2-oxidoreductase (EC 1.1.1.169), no gene assigned.
- ATP + Pantetheine -> ADP + Phosphopantetheine in the cytosol. ATP:pantothenate 4'-phosphotransferase (EC 2.7.1.33, 2.7.1.34), no gene assigned.
- ATP + Phosphopantetheine <-> PPi + Dephospho-CoA in the cytosol. ATP:pantetheine-4'-phosphate adenylyltransferase (EC 2.7.7.3), no gene assigned.
- ATP + Dephospho-CoA -> ADP + CoA in the cytosol. ATP:dephospho-CoA 3'-phosphotransferase (EC 2.7.1.24), no gene assigned.
- ATP + N-Pantothenoylcysteine <-> ADP + (R)-4'-Phosphopantothenoyl-L-cysteine in the cytosol. ATP:pantothenate 4'-phosphotransferase (EC 2.7.1.33), no gene assigned.
- H+ + (R)-4'-Phosphopantothenoyl-L-cysteine -> CO2 + Phosphopantetheine in the cytosol. N-[(R)-4'-Phosphopantothenoyl]-L-cysteine carboxy-lyase (EC 4.1.1.36), no gene assigned.
- CoA + apo-ACP -> Adenosine 3-5-bisphosphate + ACP in the cytosol. CoA:apo-[acyl-carrier-protein] pantetheinephosphotransferase (EC 2.7.8.7), no gene assigned.
- ATP + PAN -> ADP + 4-phosphopantothenate in the cytosol. ATP:pantothenate 4'-phosphotransferase (EC 2.7.1.33), no gene assigned.